One subsystem of Andres (Talon-Jost/SynCom), a genome-scale metabolic model of an organism or community that the file does not name: 5 reactions.

reaction | equation | compartment | EC | gene rule | PMID
D-Glucono-1,5-lactone lactonohydrolase | H2O + Gluconolactone → H+ + GLCN | cytosol | 3.1.1.17 | - | -
L-Arabinono-1,5-lactone lactonohydrolase | H2O + L-Arabinono-1,5-lactone → H+ + L-Arabinonate | cytosol | 3.1.1.17 | - | -
L-Gulono-1,4-lactone lactonohydrolase | H2O + L-Gulonolactone ⇌ H+ + Gulonate | cytosol | 3.1.1.17 | - | -
epsilon-Caprolactone lactonohydrolase | H2O + 2-Oxepanone → H+ + 6-Hydroxyhexanoate | cytosol | 3.1.1.17 | - | -
L-Dehydroascorbate lactonohydrolase | H2O + Dehydroascorbate → 2,3-Dioxo-L-gulonate | cytosol | 3.1.1.17 | - | -

Subsystem: sorbitol biosynthesis II